O-Antigen nucleotide sugar biosynthesis - Neisseria meningitidis MC58 (serogroup B)
KEGG pathway nme00541
Organism: Neisseria meningitidis MC58 (serogroup B) (Prokaryotes > Bacteria > Betaproteobacteria > Neisseria)
Derived from the reference map by orthology, which does not show that the pathway is active here.
Class: Metabolism > Glycan biosynthesis and metabolism

The O-antigen is a repetitive glycan polymer with a repeat unit of two to six sugar residues, and comprises the outermost and immunogenic domain of the lipopolysaccharide (map00540). Most of the sugar residues are derived from nucleotide sugars and the genes for their biosynthesis seem to be well conserved among Gram-negative bacterial species. They include UDP-sugars synthesized from Glc-1P via UDP-Glc or from GlcNAc-1P via UDP-GlcNAc, GDP-sugars synthesized from Fru-6P via GDP-Man, and dTDP-sugars and CDP-sugars synthesized from Glc-1P via dTDP-Glc and CDP-Glc, respectively. CMP-sugars are also synthesized from UDP-GlcNAc. The O-antigen nucleotide sugar biosynthesis genes often form gene clusters with glycosyltransferase genes and other processing genes such as for translocation and polymerization.

dTDP-L-Rha biosynthesis, Glc-1P => dTDP-L-Rha (module M00793, complete in this genome)
1. D-Glucose 1-phosphate => dTDP-glucose. dTTP + D-Glucose 1-phosphate <=> Diphosphate + dTDP-glucose (R02328, EC 2.7.7.24). Catalysed by glucose-1-phosphate thymidylyltransferase: rfbA-1 (NMB0062), rfbA-2 (NMB0080).
2. dTDP-glucose => dTDP-4-oxo-6-deoxy-D-glucose. dTDP-glucose <=> dTDP-4-oxo-6-deoxy-D-glucose + H2O (R06513, EC 4.2.1.46). Catalysed by dTDP-glucose 4,6-dehydratase: rfbB-1 (NMB0063), rfbB-2 (NMB0079).
3. dTDP-4-oxo-6-deoxy-D-glucose <=> dTDP-4-dehydro-beta-L-rhamnose (R06514, EC 5.1.3.13). Catalysed by dTDP-4-dehydrorhamnose 3,5-epimerase: NMB0081.
4. dTDP-4-dehydro-beta-L-rhamnose => dTDP-L-rhamnose. dTDP-L-rhamnose + NADP+ <=> dTDP-4-dehydro-beta-L-rhamnose + NADPH + H+ (R02777, EC 1.1.1.133). Catalysed by dTDP-4-dehydrorhamnose reductase: NMB0756.

CMP-Neu5Ac biosynthesis, bacteria, UDP-GlcNAc => CMP-Neu5Ac (module M00922, complete in this genome)
1. UDP-N-acetyl-alpha-D-glucosamine => N-Acetyl-D-mannosamine. UDP-N-acetyl-alpha-D-glucosamine + H2O <=> N-Acetyl-D-mannosamine + UDP (R00414, EC 3.2.1.183). Catalysed by UDP-N-acetylglucosamine 2-epimerase (hydrolysing): synX (NMB0070).
2. N-Acetyl-D-mannosamine => N-Acetylneuraminate. N-Acetylneuraminate + Orthophosphate <=> N-Acetyl-D-mannosamine + Phosphoenolpyruvate + H2O (R01804, EC 2.5.1.56). Catalysed by N-acetylneuraminate synthase: siaC (NMB0068).
3. N-Acetylneuraminate <=> CMP-N-acetylneuraminate. CTP + N-Acetylneuraminate <=> Diphosphate + CMP-N-acetylneuraminate (R01117, EC 2.7.7.43). Catalysed by N-acylneuraminate cytidylyltransferase: siaB (NMB0069).

Further reactions
* UDP-N-acetyl-alpha-D-glucosamine => UDP-2-acetamido-4-dehydro-2,6-dideoxyglucose. UDP-N-acetyl-alpha-D-glucosamine <=> UDP-2-acetamido-4-dehydro-2,6-dideoxyglucose + H2O (R10266, EC 4.2.1.135). Catalysed by UDP-N-acetylglucosamine 4,6-dehydratase: pglD (NMB1822).
* N-Acetyl-D-mannosamine 6-phosphate <=> N-Acetylneuraminate 9-phosphate. N-Acetylneuraminate 9-phosphate + Orthophosphate <=> N-Acetyl-D-mannosamine 6-phosphate + Phosphoenolpyruvate + H2O (R04435, EC 2.5.1.56). Catalysed by N-acetylneuraminate synthase: siaC.
* CDP-4-dehydro-6-deoxy-D-glucose => CDP-4-dehydro-3,6-dideoxy-D-glucose. CDP-4-dehydro-3,6-dideoxy-D-glucose + NAD+ + H2O <=> CDP-4-dehydro-6-deoxy-D-glucose + NADH + H+ (R03391, EC 1.17.1.1). Catalysed by CDP-4-dehydro-6-deoxyglucose reductase, E3: NMB1359.
* CDP-4-dehydro-6-deoxy-D-glucose => CDP-4-dehydro-3,6-dideoxy-D-glucose. CDP-4-dehydro-3,6-dideoxy-D-glucose + NADP+ + H2O <=> CDP-4-dehydro-6-deoxy-D-glucose + NADPH + H+ (R03392, EC 1.17.1.1). Catalysed by CDP-4-dehydro-6-deoxyglucose reductase, E3: NMB1359.
* N-Glycoloyl-neuraminate <=> CMP-N-glycoloylneuraminate. CTP + N-Glycoloyl-neuraminate <=> Diphosphate + CMP-N-glycoloylneuraminate (R04215, EC 2.7.7.43). Catalysed by N-acylneuraminate cytidylyltransferase: siaB.
* D-Glucose 1-phosphate <=> UDP-glucose. UTP + D-Glucose 1-phosphate <=> Diphosphate + UDP-glucose (R00289, EC 2.7.7.9). Catalysed by UTP--glucose-1-phosphate uridylyltransferase: galU (NMB0638).
* N-Acetyl-alpha-D-glucosamine 1-phosphate => UDP-N-acetyl-alpha-D-glucosamine. UTP + N-Acetyl-alpha-D-glucosamine 1-phosphate <=> Diphosphate + UDP-N-acetyl-alpha-D-glucosamine (R00416, EC 2.7.7.23). Catalysed by bifunctional UDP-N-acetylglucosamine pyrophosphorylase / glucosamine-1-phosphate N-acetyltransferase: glmU (NMB0038).

Other genes on the map
* galE (NMB0064): UDP-glucose 4-epimerase [K01784; EC 5.1.3.2]

Compounds on the reference map, across all species
UDP-glucose; UDP-N-acetyl-alpha-D-glucosamine; UDP-alpha-D-galactose; D-Fructose 6-phosphate; GDP-mannose; D-Glucose 1-phosphate; CMP-N-acetylneuraminate; UDP-glucuronate; UDP-N-acetyl-D-galactosamine; N-Acetylneuraminate; D-Mannose 6-phosphate; GDP-L-fucose; CDP-glucose; UDP-D-galacturonate; D-Mannose 1-phosphate; N-Acetyl-D-mannosamine; dTDP-4-dehydro-beta-L-rhamnose; dTDP-glucose; UDP-N-acetyl-D-mannosamine; CDP-4-dehydro-6-deoxy-D-glucose; GDP-4-dehydro-6-deoxy-D-mannose; CDP-abequose; UDP-L-iduronate; GDP-6-deoxy-D-talose; GDP-6-deoxy-D-mannose; dTDP-6-deoxy-beta-L-talose; dTDP-L-rhamnose; CDP-3,6-dideoxy-D-glucose; CDP-3,6-dideoxy-D-mannose; UDP-alpha-D-galactofuranose; dTDP-4-amino-4,6-dideoxy-D-glucose; CDP-4-dehydro-3,6-dideoxy-D-glucose; dTDP-4-amino-4,6-dideoxy-D-galactose; N-Acetyl-alpha-D-glucosamine 1-phosphate; UDP-N-acetyl-2-amino-2-deoxy-D-glucuronate; UDP-2-acetamido-4-dehydro-2,6-dideoxyglucose; UDP-2-acetamido-4-amino-2,4,6-trideoxy-alpha-D-glucose; dTDP-4-acetamido-4,6-dideoxy-D-glucose; UDP-N-acetyl-D-mannosaminouronate; dTDP-D-fucose; dTDP-4-oxo-6-deoxy-D-glucose; dTDP-3-oxo-6-deoxy-D-glucose; dTDP-3-amino-3,6-dideoxy-D-glucose; UDP-N-acetyl-D-galactosaminuronic acid; CDP-4-dehydro-3,6-dideoxy-D-glucose epimer; CDP-ascarylose; UDP-2,3-diacetamido-2,3-dideoxy-alpha-D-glucuronate; UDP-2,3-diacetamido-2,3-dideoxy-alpha-D-mannuronate; UDP-2-acetamido-2,6-dideoxy-beta-L-arabino-hexos-4-ulose; dTDP-3-amino-3,6-dideoxy-alpha-D-galactopyranose; dTDP-3-dehydro-6-deoxy-alpha-D-galactopyranose; UDP-4-amino-4,6-dideoxy-N-acetyl-beta-L-altrosamine; UDP-2,4-bis(acetamido)-2,4,6-trideoxy-beta-L-altropyranose; 2,4-Bis(acetamido)-2,4,6-trideoxy-beta-L-altropyranose; Pseudaminic acid; CMP-pseudaminic acid; dTDP-3-acetamido-3,6-dideoxy-alpha-D-galactopyranose; UDP-2-acetamido-3-amino-2,3-dideoxy-alpha-D-glucuronate; UDP-2-acetamido-2-deoxy-alpha-D-ribo-hex-3-uluronate; dTDP-4-acetamido-4,6-dideoxy-alpha-D-galactose; GDP-4-dehydro-3,6-dideoxy-alpha-D-mannose; GDP-beta-L-colitose; GDP-4-amino-4,6-dideoxy-alpha-D-mannose; GDP-4-acetamido-4,6-dideoxy-alpha-D-mannose; dTDP-alpha-D-fucofuranose; UDP-2-acetamido-2,6-dideoxy-beta-L-talose; UDP-2-acetamido-2,6-dideoxy-beta-L-lyxo-4-hexulose; UDP-N-acetyl-beta-L-fucosamine; UDP-2-acetamido-2-deoxy-alpha-D-galacturonamide; UDP-2,3-dideoxy-2-acetamido-3-acetamidino-alpha-D-mannuronic acid; UDP-2-acetamido-4-(D-alanylamino)-2,4,6-trideoxy-alpha-D-glucopyranose; UDP-2-acetamido-4-(D-alanylamino)-2,4,6-trideoxy-alpha-D-mannopyranose; 2-Acetamido-4-(D-alanylamino)-2,4,6-trideoxy-D-mannopyranose; 5-N-Acetyl-7-N-(D-alanyl)-legionaminic acid; CMP-5-N-acetyl-7-N-(D-alanyl)-legionaminic acid; UDP-2,4-diacetamido-2,4,6-trideoxy-beta-L-idose; UDP-2,4-diacetamido-2,4,6-trideoxy-beta-L-gulose; 2,4-Diacetamido-2,4,6-trideoxy-beta-L-gulose; 5,7-Diacetamido-3,5,7,9-tetradeoxy-L-glycero-D-galacto-non-2-ulosonic acid; CMP-5,7-diacetamido-3,5,7,9-tetradeoxy-L-glycero-D-galacto-non-2-ulosonic acid; dTDP-3-acetamido-3,6-dideoxy-alpha-D-glucose; UDP-2-acetamido-2,6-dideoxy-beta-L-mannose; UDP-2-acetamido-2,6-dideoxy-beta-L-glucose; UDP-2-acetamido-2,6-dideoxy-alpha-D-galactose; UDP-2-acetamido-2,6-dideoxy-alpha-D-glucose; UDP-2,6-dideoxy-2-acetamidino-beta-L-galactose; UDP-4-amino-4,6-dideoxy-N-acetyl-beta-L-idosamine; GDP-N-formyl-alpha-D-perosamine; UDP-2-acetamido-4-amino-2,4,6-trideoxy-D-galactose; UDP-2-acetamido-2-deoxy-L-altruronic acid

Modules complete in this genome
* CMP-KDO biosynthesis, ribulose-5P => CMP-KDO (M00063)
* ADP-LDmanHep biosynthesis, sedoheptulose-7P => ADP-LDmanHep (M00064)
* dTDP-L-Rha biosynthesis, Glc-1P => dTDP-L-Rha (M00793)
* CMP-Neu5Ac biosynthesis, bacteria, UDP-GlcNAc => CMP-Neu5Ac (M00922)

Related pathways
* Amino sugar and nucleotide sugar metabolism
